Gut microbiome atlas model msp_0438: D-Glutamine and D-glutamate metabolism
Organism: Bacteroides sp. UBA7116 & UBA7052 (metagenomic species pangenome msp_0438)
4 reactions.
The model file names no subsystems; reactions are grouped by the subsystem or pathway that their identifiers have in BiGG, VMH, KEGG or MetaCyc, so a group may be only a fragment of its pathway.

1. L-Glutamate racemase, EC 5.1.1.3
   L-Glutamate ⇌ D-Glutamate  (cytosol)

2. UDP-N-acetylmuramoyl-L-alanine:D-glutamate ligase(ADP-forming), EC 6.3.2.9
   ATP + D-Glutamate + UDP-N-acetylmuramoyl-L-alanine → ADP + Phosphate + H+ + UDP-N-acetylmuramoyl-L-alanyl-D-glutamate  (cytosol)

3. D-Glutamine amidohydrolase, EC 3.5.1.2, 3.5.1.35, 3.5.1.38
   H2O + D-Glutamine → NH3 + D-Glutamate  (cytosol)

4. UDP-N-acetylmuramate:L-alanine ligase (ADP-forming), EC 6.3.2.8
   ATP + L-Alanine + UDP-MurNAc → ADP + Phosphate + H+ + UDP-N-acetylmuramoyl-L-alanine  (cytosol)